Reactions with no subsystem in an organism or community that the file does not name (part 41 of 42)
Subsystem of Prokaryote_Universal (emmamglass/reconstructor), a genome-scale metabolic model of an organism or community that the file does not name. It holds 10670 reactions.

reaction | equation | compartment | EC | gene rule | PMID
rxn43413_c | (2Z)-4-{9,10-dihydroxy-5-methyl-1-oxo-3H,4H-naphtho[2,3-c]pyran-3-yl}-4-(dimethylamino)-3-hydroxybut-2-enamide -> H+ + 3-[(2Z,4Z)-5-carbamoyl-3-(dimethylamino)-4-hydroxypenta-2,4-dien-1-yl]-1,8-dihydroxy-4-methylnaphthalene-2-carboxylate | cytosol | - | - | -
rxn43422_c | H2O + D-mannose-6-P -> Phosphate + MANNOSE | cytosol | - | - | -
rxn43442_c | NADPH + O2 + H+ + 5-methyl-N-(4-nitrophenyl)thiophene-2-carboxamide <-> H2O + NADP + 5-methyl-N-(4-nitrophenyl)-1-oxo-1lambda4-thiophene-2-carboxamide | cytosol | - | - | -
rxn43990_c | NADPH + O2 + H+ + 5-methyl-N-(4-nitrophenyl)-1-oxo-1lambda4-thiophene-2-carboxamide <-> H2O + NADP + 5-methyl-N-(4-nitrophenyl)-1,1-dioxo-1lambda6-thiophene-2-carboxamide | cytosol | - | - | -
rxn43446_c | CMP-N-acetylneuraminate + GA1 <-> CMP + H+ + CPD-7188 | cytosol | - | - | -
rxn43448_c | NADP + 4R-4-2prime-dihydroxyisoflavans <-> NADPH + H+ + 2prime-hydroxyisoflavanones | cytosol | - | - | -
rxn43489_c | 8 NADPH + 12 H+ + 4 D-methylmalonyl-CoA + Arachidoyl-ACPs <-> 4 H2O + 8 NADP + 4 CoA + 4 CO2 + C32-mycocerosyl-MAS | cytosol | - | - | -
rxn43545_c | H+ + O-Carbamoyl-L-serine -> CO2 + NH3 + Dehydroalanine | cytosol | - | - | -
rxn43594_c | H2O + L-arabino-1,4-lactone 5-phosphate <-> H+ + 5-O-phosphonato-L-arabinonate | cytosol | 3.1.1.w | - | -
rxn43641_c | NADPH + O2 + H+ + 7-O-Methylluteone -> H2O + NADP + 7-O-methylluteone epoxide | cytosol | 1.14.99.34 | - | -
rxn43680_c | UDP-N-acetylglucosamine + 24-26-N-linked-Glycan <-> UDP + 24-246-N-linked-Glycan | cytosol | 2.4.1.201 | - | -
rxn43702_c | O2 + 3-carboxy-4-hydroxyaniline -> H+ + (2Z,4E)-4-amino-6-oxohepta-2,4-dienedioate | cytosol | 1.13.11.86 | - | -
rxn43720_c | UDP-glucose + 2,5,7-trihydroxyflavanone -> UDP + 1-phenyl-3-(3-C-glucosyl-2,4,6-trihydroxyphenyl)propane-1,3-dione | cytosol | - | - | -
mycophenolate mofetil esterase | H2O + RS 61443 -> (4E)-6-(4-hydroxy-6-methoxy-7-methyl-3-oxo-1,3-dihydro-2-benzofuran-5-yl)-4-methylhex-4-enoate + 2-(morpholin-4-yl)ethan-1-ol | cytosol | - | - | -
rxn43755_c | ATP + CoA + Marinolic-Acids <-> PPi + AMP + H+ + Marinoloyl-Coa | cytosol | 6.2.1.w | - | -
rxn43763_c | 12(R)-HPETE -> (5Z,8R,9E)-8-hydroxy-10-{(2R,3R)-3-[(2Z)-oct-2-en-1-yl]oxiran-2-yl}deca-5,9-dienoate | cytosol | - | - | -
rxn43783_c | H2O + H+ + 5-FC <-> NH3 + 5-FU | cytosol | - | - | -
rxn43827_c | NADP + 5,10-methylene-tetrahydromethanopterin (iminium form) <-> NADPH + H+ + 5,10-Methenyltetrahydromethanopterin | cytosol | - | - | -
rxn48522_c | H2O + 5,10-Methenyltetrahydromethanopterin <-> H+ + 10-formyl-5,6,7,8-tetrahydromethanopterin | cytosol | - | - | -
rxn43835_c | H2O + o-Aminomuconate -> NH3 + (2Z,4E)-2-hydroxyhexa-2,4-dienedioate | cytosol | 3.5.99.11 | - | -
rxn43843_c | NADP + dihydrotylosin <-> NADPH + H+ + Tylosin | cytosol | - | - | -
tylosin 2'-glucosyltransferase | UDP-glucose + Tylosin <-> UDP + 2'-[O-(beta-D-glucopyranosyl)]-tylosin | cytosol | - | - | -
rxn43855_c | H+ + (3R,5R)-3,5-dihydroxy-7-[(1R,2R,3S,6R,8aR)-3-hydroxy-2,6-dimethyl-1,2,3,5,6,7,8,8a-octahydronaphthalen-1-yl]heptanoate <-> H2O + 3alpha-hydroxy-3,5-dihydromonacolin L lactone | cytosol | - | - | -
rxn43859_c | (2Z,6E,10E,14E)-geranylfarnesol -> 18-episcalar-17(25)-en-19-ol | cytosol | - | - | -
rxn43874_c | ATP + CoA + (4R)-2-(6-hydroxy-1,3-benzothiazol-2-yl)-4,5-dihydro-1,3-thiazole-4-carboxylate -> PPi + AMP + H+ + (R)-4,5-dihydro-2-(6-hydroxy-1,3-benzothiazol-2-yl)thiazole-4-carboxyl-CoA | cytosol | 6.2.1.52 | - | -
rxn43894_c | (2Z)-2-hydroxypenta-2,4-dienoate -> (3E)-2-oxopent-3-enoate | cytosol | 5.3.2.6 | - | -
rxn43923_c | NADP + L-Allothreonine -> NADPH + CO2 + Aminoacetone | cytosol | 1.1.1.381 | - | -
rxn43928_c | -L-alanyl-L-seryl-L-glycyl- <-> 2 H2O + H+ + 3,5-dihydro-5-methylidene-4H-imidazol-4-one | cytosol | - | - | -
rxn43931_c | 2-Phosphinomethylmalate <-> H2O + (2Z)-2-{[oxido(oxo)-lambda(5)-phosphanyl]methylidene}butanedioate | cytosol | - | - | -
rxn41711_c | H2O + (2Z)-2-{[oxido(oxo)-lambda(5)-phosphanyl]methylidene}butanedioate <-> 2-hydroxy-3-(hydroxyphosphonoylmethyl)butanedioate | cytosol | - | - | -
rxn43939_c | NADP + epsilon-Rhodomycinone <-> NADPH + H+ + maggiemycin | cytosol | - | - | -
rxn43946_c | D-Talose <-> aldehydo-D-talose | cytosol | - | - | -
rxn43955_c | H2O + S-(4-hydroxy-1-methylpentanyl)-L-cysteine -> NH3 + Pyruvate + 3-mercapto-3-methyl-1-butanol | cytosol | - | - | -
rxn43958_c | H2O + (2E,6E,10E,14E)-geranylfarnesol -> 14betaH-scalarane-17alpha-19-diol | cytosol | - | - | -
rxn43981_c | 13(S)-HPODE <-> H2O + (9Z,11E,1'E)-12-(1'Z-hexenyloxy)-9,11-dodecadienoate | cytosol | 4.2.1.M20 | - | -
rxn43982_c | H2O + 3' thymidylic acid -> Phosphate + Thymidine | cytosol | - | - | -
rxn44018_c | NADP + (3R,4R)-3-[(1R)-1-hydroxy-6-methyloctyl]-4-(hydroxymethyl)oxolan-2-one <-> NADPH + H+ + (4R)-4-(hydroxymethyl)-3-(6-methyloctanoyl)oxolan-2-one | cytosol | - | - | -
rxn48527_c | H2O + [(3S,4R)-4-(6-methyloctanoyl)-5-oxooxolan-3-yl]methyl phosphate <-> Phosphate + (4R)-4-(hydroxymethyl)-3-(6-methyloctanoyl)oxolan-2-one | cytosol | - | - | -
rxn44028_c | H+ + Cholate + UDP-D-galactopyranose <-> UDP + beta-D-galactosyl-cholate | cytosol | - | - | -
rxn44042_c | NADPH + O2 + H+ + 2-Propanol -> H2O + NADP + 1,2-Propanediol | cytosol | - | - | -
rxn43674_c | 1,2-Propanediol -> H2O + 12-EPOXYPROPANE | cytosol | - | - | -
rxn44090_c | 2 NADP + (2S,5S)-hexane-2,5-diol <-> 2 NADPH + 2 H+ + 1,2-Diacetylethane | cytosol | - | - | -
rxn44099_c | UDP-glucose + 3,5,7-trihydroxy-2-(4-hydroxy-3-methoxyphenyl)chromenium <-> UDP + Peonidin-3-glucoside | cytosol | 2.4.1.115 | - | -
rxn44102_c | ATP + Protein-L-Ser-or-L-Thr-L-Pro <-> ADP + H+ + Protein-L-Ser-or-L-Thr-P-L-Pro | cytosol | 2.7.11.24 | - | -
rxn44126_c | Farnesyldiphosphate -> PPi + H+ + 3,8-dimethyl-5-(propan-2-yl)-1,2,6,7,8,8a-hexahydroazulene | cytosol | 4.2.3.179 | - | -
rxn44137_c | GTP + Gentamycins <-> GDP + H+ + Gentamicin-2-prime-prime-phosphate | cytosol | - | - | -
rxn44167_c | H2O2 + 1-(3,4-dimethoxyphenyl)-2-(2-methoxyphenoxy)propane-1,3-diol -> H2O + Glycolaldehyde + Guaiacol + Veratraldehyde | cytosol | 1.11.1.14 | - | -
rxn44170_c | H2O + Farnesyldiphosphate <-> PPi + H+ + (+)-corvol ether B | cytosol | 4.2.3.163 | - | -
rxn44192_c | 2-{[(4-methoxybenzyl)(methyl)amino]methyl}-2-methylpropane-1,3-diol -> H2O + (4-methoxyphenyl)-N-methyl-N-[(3-methyloxetan-3-yl)methyl]methanaminium | cytosol | - | - | -
rxn44225_c | H2O + Prot-Glycinamides <-> 2-aminoacetamide + C-terminal-Amino-Acids | cytosol | 3.4.19.2 | - | -
rxn44254_c | (3R)-3-azaniumyl-3-phenylpropanoate -> NH3 + (E)-Cinnamate | cytosol | - | - | -
rxn44279_c | NAD + 3-(6'-Methylthio)hexylmalate -> NADH + CO2 + 9-Methylthio-2-nonanoic acid | cytosol | - | - | -
rxn44285_c | H2O + Apiofuranosylglu-7-hydroxyisoflavonoids <-> 7-hydroxyisoflavones + 1,6-beta-apiofuranosyl-glucopyranose | cytosol | - | - | -
rxn44287_c | GTP + Tobramycin <-> GDP + H+ + tobramycin 2''-phosphate | cytosol | - | - | -
rxn44289_c | H2O + 2-aminoethanethiol dihydrogen phosphate (ester) -> Phosphate + Cysteamine | cytosol | - | - | -
rxn44303_c | ATP + CoA + (3E)-pent-3-enoate -> PPi + AMP + H+ + 3-pentenoyl-CoA | cytosol | - | - | -
rxn44320_c | FAD + H+ + 1'-carboxy-chondrochloren B -> CO2 + FADH2 + chondrochloren B | cytosol | 4.1.1.M3 | - | -
rxn44326_c | H2O + 12alpha-hydroxy-3-oxochol-4,6-dien-24-oyl-CoA -> CoA + H+ + 12alpha-Hydroxy-3-oxochola-4,6-dienoate | cytosol | - | - | -
rxn44348_c | 6 NADPH + 9 H+ + 3 D-methylmalonyl-CoA + Long-Chain-Acyl-ACPs <-> 3 H2O + 6 NADP + 3 CoA + 3 CO2 + Tri-methylated-mycocerosyl-MAS | cytosol | - | - | -
rxn44372_c | NADH + O2 + H+ + E 943a -> H2O + NAD + (2R)-2-butanol | cytosol | - | - | -
rxn44391_c | NAD + Isochenodeoxycholate <-> NADH + H+ + (5beta,7alpha)-7-hydroxy-3-oxocholan-24-oate | cytosol | - | - | -
rxn47026_c | NADP + Chenodiol <-> NADPH + H+ + (5beta,7alpha)-7-hydroxy-3-oxocholan-24-oate | cytosol | - | - | -
rxn44437_c | NADPH <-> 1,6-dihydro-beta-NADP | cytosol | - | - | -
rxn41671_c | O2 + H+ + 1,6-dihydro-beta-NADP -> NADP + H2O2 | cytosol | 1.6.3.5 | - | -
rxn44450_c | GTP + dibekacin <-> GDP + H+ + dibekacin 2''-phosphate | cytosol | - | - | -
rxn44465_c | L-Lyxose <-> aldehydo-L-lyxose | cytosol | - | - | -
rxn44478_c | H2O + 12alpha-hydroxy-3-oxocholan-24-oyl-CoA -> CoA + H+ + (5beta,12alpha)-12-hydroxy-3-oxocholan-24-oate | cytosol | - | - | -
rxn44487_c | H2O + 2-oxo-3-(phosphooxy)propyl 7-methyl-3-oxooctanoate <-> Phosphate + 3-hydroxy-2-oxopropyl 7-methyl-3-oxooctanoate | cytosol | - | - | -
rxn45665_c | 3-hydroxy-2-oxopropyl 7-methyl-3-oxooctanoate <-> H2O + 4-(hydroxymethyl)-3-(5-methylhexanoyl)-5H-furan-2-one | cytosol | - | - | -
rxn42116_c | NAD + (4R)-4-(hydroxymethyl)-3-(5-methylhexanoyl)oxolan-2-one <-> NADH + H+ + 4-(hydroxymethyl)-3-(5-methylhexanoyl)-5H-furan-2-one | cytosol | 1.3.1.M14 | - | -
rxn44511_c | H2O + 2-Phenyloxirane <-> (1S)-1-phenylethane-1,2-diol | cytosol | - | - | -
rxn44512_c | D-Galactosyl-1,4-beta-D-glucosyl-R + GDP-L-Fuc <-> GDP + Type-6-H-Antigen | cytosol | - | - | -
rxn44523_c | sordaricin + GDP-6-deoxy-alpha-D-altrose <-> GDP + 4'-O-demethylsordarin | cytosol | 2.4.1.353 | - | -
rxn44524_c | 12(R)-HPETE -> H2O + 12-KETE | cytosol | 4.2.1.152 | - | -
rxn44526_c | O2 + Coelenterazines <-> CO2 + CPD-20235 | cytosol | 1.13.12.5 | - | -
rxn44596_c | H+ + (2-aminobenzoyl)acetate -> CO2 + 2-aminoacetophenone | cytosol | - | - | -
rxn44599_c | 2 O2 + 2 -Trp- <-> 2 H2O + CPD-12145 | cytosol | - | - | -
rxn44615_c | H2O + (3R)-3-carbamoylpiperidinium -> NH3 + (-)-nipecotate | cytosol | - | - | -
Mrna(Cytosine6666) Aminohydrolase | H2O + H+ + 16S rRNA cytosine <-> NH3 + 16S rRNA uracil | cytosol | 3.5.4.35, 3.5.4.36 | - | -
rxn44652_c | 4-Hydroxy-2-oxovalerate <-> (2Z)-2,4-dihydroxypent-2-enoate | cytosol | - | - | -
rxn44660_c | H2O + 2'-Deoxyguanosine 3'-(dihydrogen phosphate) -> Phosphate + Deoxyguanosine | cytosol | - | - | -
rxn44674_c | O2 + FADH2 + Tyrosol -> H2O + FAD + 3-hydroxytyrosol | cytosol | - | - | -
rxn44677_c | H+ + 5-Dehydro-2-deoxy-D-gluconate -> H2O + DKDI | cytosol | - | - | -
rxn03931 | H2O + DKDI <-> H+ + DKH | cytosol | 3.7.1.- | - | -
ATP:5-dehydro-2-deoxy-D-gluconate 6-phosphotransferase | ATP + DKH <-> ADP + H+ + DKHP | cytosol | - | - | -
rxn44682_c | ATP + Receptor-protein-Ser-or-Thr <-> ADP + H+ + Receptor-Protein-Ser-or-Thr-phosphate | cytosol | 2.7.11.30 | - | -
rxn44691_c | 3 NADPH + 3 O2 + 3 H+ + Ethionamide <-> 3 H2O + 3 NADP + Sulfur dioxide + 2-ethyl-4-amidopyridine | cytosol | - | - | -
rxn44714_c | ATP + 4-hydroxy-2,2'-bipyrrole-5-carbaldehyde + 2-methyl-3-pentyl-1H-pyrrole -> ADP + Phosphate + H+ + norprodigiosin | cytosol | - | - | -
rxn44762_c | H2O2 + 2 (3,4-dimethoxyphenyl)methanol -> 2 H2O + 2 (3,4-dimethoxyphenyl)methanol radical | cytosol | - | - | -
rxn44779_c | NADPH + O2 + H+ + 1,1-dimethyl-1-propanol -> H2O + NADP + 2-methyl-butan-2,3-diol | cytosol | - | - | -
rxn43473_c | NAD + 2-methyl-butan-2,3-diol <-> NADH + H+ + methylacetoin | cytosol | - | - | -
rxn44800_c | 1,2-Diacyl-3-O-(alpha-D-glucopyranosyl)-sn-glycerol + UDP-D-galactopyranose <-> UDP + 1,2-diacyl-3-O-(alpha-D-galactosyl)-(1->2)-(alpha-D-glucosyl)-sn-glycerol | cytosol | - | - | -
rxn44806_c | NADH + O2 + H+ + Fluorobenzene -> H2O + NAD + 4-Fluorophenol | cytosol | - | - | -
rxn43030_c | NADH + O2 + H+ + 4-Fluorophenol -> H2O + NAD + 4-Fluorocatechol | cytosol | 1.14.13.236 | - | -
rxn44811_c | aldehydo-tyvelose <-> 3,6-dideoxy-D-mannose | cytosol | - | - | -
rxn44828_c | NAD + 4-Phosphoerythronate -> NADH + CO2 + Glycerone-phosphate | cytosol | 1.1.1.409 | - | -
rxn44853_c | 2 H2O + TTP -> 2 Phosphate + 3 H+ + dTMP | cytosol | - | - | -
rxn44890_c | aldehydo-L-xylose <-> L-xylopyranose | cytosol | - | - | -
rxn44957_c | NADP + (S)-3-chloro-1-phenyl-1-propanol <-> NADPH + H+ + 3-chloro-1-phenyl-1-propanone | cytosol | - | - | -
rxn44974_c | H2O + 4-(phosphooxy)pentanoyl-CoA <-> Phosphate + 3-hydroxypentanoyl-CoA | cytosol | 5.4.4.M2 | - | -
rxn44985_c | (2Z,3Z)-deca-2,3-dienoyl-N-acetylcysteamine <-> 2,3-decadienoyl-N-acetylcysteamine | cytosol | - | - | -
rxn44987_c | 2 H2O + 2 Juglone <-> 2 3,5-dihydroxy-1,4-naphthoquinol | cytosol | - | - | -
rxn47342_c | O2 + 2 3,5-dihydroxy-1,4-naphthoquinol -> 2 H2O + 2 H+ + 2 3,5-Dihydroxy-1,4-naphthoquinone | cytosol | - | - | -
rxn45045_c | NADP + 3-(4-hydroxy-3-methoxyphenyl)propanoyl-CoA <-> NADPH + H+ + Feruloyl-CoA | cytosol | - | - | -
Feruloyl-CoA:quinate O-(hydroxycinnamoyl)transferase | Quinate + Feruloyl-CoA -> CoA + O-Feruloylquinate | cytosol | 2.3.1.99 | - | -
RXN4FS-5 | H2O + Feruloyl-CoA -> 2 H+ + (2E)-6-hydroxyferuloyl-CoA | cytosol | - | - | -
RXN4FS-5 | H2O + Feruloyl-CoA -> 2 H+ + (2E)-6-hydroxyferuloyl-CoA | cytosol | - | - | -
rxn45064_c | H2O + (5')ppp-mRNA <-> PPi + H+ + a 5'-phospho-[mRNA] | cytosol | - | - | -
rxn47232_c | H2O + a 5' diphospho-[mRNA] <-> Phosphate + H+ + a 5'-phospho-[mRNA] | cytosol | - | - | -
rxn45086_c | UDP-glucose + Anthocyanidin-3-O-beta-D-glucosides <-> UDP + Anthocyanidin-3-O-sophorosides | cytosol | 2.4.1.297 | - | -
rxn45095_c | Selenophosphate + a 5-[(methylamino)methyl]-2-thiouridine34 in tRNA <-> H+ + SPO33- + Mnm5Se2U-containing-tRNAs | cytosol | - | - | -
rxn45149_c | UDP-glucose + Diglucosyl-diacylglycerol <-> UDP + 1,2-diacyl-3-O-(beta-D-glucosyl-(1->6)-beta-D-glucosyl-(1->6)-beta-D-glucosyl)-sn-glycerol | cytosol | - | - | -
rxn45174_c | H+ + Foscarnet <-> CO2 + Phosphonate | cytosol | - | - | -
phosphonate:NAD+ oxidoreductase | H2O + NAD + Phosphonate <-> NADH + Phosphate + 2 H+ | cytosol | 1.20.1.1 | - | -
rxn45180_c | (2R,3R,4S,5R)-2,3,4,5-tetrahydroxyhexanedioate -> H2O + 5-Dehydro-4-deoxy-D-glucarate | cytosol | 4.2.1.156 | - | -
alpha-isocumene synthase | Farnesyldiphosphate <-> PPi + H+ + (-)-alpha-isocomene | cytosol | 4.2.3.136 | - | -
rxn45249_c | H+ + 3,6,8-trimethyl-2-oxo-4-hydroxy-4-carboxy-5-ureidoimidazoline -> CO2 + 3,6,8-Trimethylallantoin | cytosol | - | - | -
rxn45265_c | O2 + H+ + (2E)-3-(4-hydroxyphenyl)-2-isocyanoprop-2-enoate <-> H2O + 6,7-dihydroxy-3-isocyanochromen-2-one | cytosol | 1.14.18.M1 | - | -
rxn47984_c | O2 + FADH2 + 7-hydroxy-3-isocyanochromen-2-one <-> H2O + FAD + 6,7-dihydroxy-3-isocyanochromen-2-one | cytosol | - | - | -
rxn45272_c | (2Z,4Z)-2-chloro-3-hydroxyhexa-2,4-dienedioate -> 5-chloromaleylacetate | cytosol | - | - | -
rxn45297_c | NADPH + O2 + 3 H+ + Tetracycline -> 2 H2O + NADP + 2 CO + 3-[(2Z,4Z)-5-carbamoyl-3-(dimethylamino)-4-hydroxypenta-2,4-dien-1-yl]-1,8-dihydroxy-4-methylnaphthalene-2-carboxylate | cytosol | - | - | -
rxn45298_c | NAD + 3-(4'-Methylthio)butylmalate -> NADH + CO2 + 2-Oxo-7-methylthioheptanoic acid | cytosol | - | - | -
rxn45325_c | Farnesyldiphosphate -> PPi + H+ + (2S,3R,6S,9S)-(-)-protoillud-7-ene | cytosol | 4.2.3.160 | - | -
rxn45364_c | O2 + Nocardicin G -> H2O + H+ + Nocardicin E | cytosol | - | - | -
rxn45414_c | H2O + Galactitol 1-phosphate -> Phosphate + Dulcose | cytosol | 3.1.3.50 | - | -
D-Galactose:NAD+ 1-oxidoreductase | NADH + Dulcose -> NAD + 3 H+ + Galactose | cytosol | 1.1.1.21 | - | -
D-Galactose:NADP+ 1-oxidoreductase | NADPH + Dulcose -> NADP + 3 H+ + Galactose | cytosol | 1.1.1.21 | - | -
rxn47298_c | NAD + Dulcose <-> NADH + H+ + (3R,4R,5S)-1,3,4,5,6-pentahydroxyhexan-2-one | cytosol | 1.1.1.406 | - | -
rxn45415_c | UDP-glucose + aglucovancomycin B <-> UDP + devancosaminyl-vancomycin | cytosol | 2.4.1.310 | - | -
rxn45484_c | NAD + 3-(3'-Methylthio)propylmalate -> NADH + CO2 + 2-Oxo-6-methylthiohexanoic acid | cytosol | - | - | -
rxn45512_c | O2 + 7,8-dihydropterin -> H2O2 + Pterin | cytosol | - | - | -
2-Amino-4-hydroxypteridine aminohydrolase | H2O + Pterin <-> NH3 + Lumazine | cytosol | 3.5.4.11 | - | -
rxn45517_c | GTP + sisomicin <-> GDP + H+ + sisomicin 2''-phosphate | cytosol | - | - | -
rxn45525_c | ATP + CoA + Pseudomonic-Acids <-> PPi + AMP + H+ + Pseudomonoyl-CoAs | cytosol | - | - | -
rxn45546_c | 3 ATP -> 2 PPi + 2 H+ + 5'-triphosphoadenylyl-(2'->5')-adenylyl-(2'->5')-adenosine | cytosol | 2.7.7.84 | - | -
rxn45583_c | H2O + O2 + Protein-5-hydroxy-L-lysine <-> NH3 + H2O2 + Protein-2-amino-5-hydroxy-6-oxohexanoate | cytosol | - | - | -
rxn45637_c | NADPH + O2 + H+ + 1,1-dimethyl-1-propanol -> H2O + NADP + 3-methyl-1,3-butanediol | cytosol | - | - | -
rxn40636_c | NAD + 3-methyl-1,3-butanediol <-> NADH + H+ + 3-hydroxy-3-methyl-butanal | cytosol | - | - | -
rxn45658_c | H2O2 + 2 Phenolic-Donors <-> 2 H2O + 2 Phenoxyl-rad-of-phenolic-donors | cytosol | - | - | -
rxn45685_c | Avenic acid A -> H2O + H+ + 2'-Deoxymugineic acid | cytosol | 4.3.99.- | - | -
3''-deamino-3''-oxonicotianamine reductase | NADPH + 2'-Deoxymugineic acid -> NADP + 3 H+ + 3''-Deamino-3''-oxonicotianamine | cytosol | 1.1.1.285 | - | -
3''-deamino-3''-oxonicotianamine reductase | NADH + 2'-Deoxymugineic acid -> NAD + 3 H+ + 3''-Deamino-3''-oxonicotianamine | cytosol | 1.1.1.285 | - | -
rxn45701_c | UDP-glucose + 2-hydroxynaringenin -> UDP + 3-C-glucosyl-2,4,4',6-tetrahydroxydibenzoylmethane | cytosol | - | - | -
rxn45751_c | 13(S)-HPOT <-> H2O + (9Z,11E)-12-[(1'Z,3'Z)-hexadienyloxy]-9,11-dodecadienoate | cytosol | - | - | -
rxn45781_c | H2O + Djenkolate -> NH3 + Pyruvate + S-(mercaptomethyl)-L-cysteine | cytosol | - | - | -
2,3-Dihydroxybenzenesulfonate 2,3-Dioxygenase | H2O + O2 + 3-Sulfocatechol -> 2 H+ + Sulfite + (2Z,4E)-2-hydroxyhexa-2,4-dienedioate | cytosol | - | - | -
rxn45804_c | 3,4,4-trihydroxy-2-pentanone 5-phosphate -> H2O + 3-hydroxy-1-phosphooxypentane-2,4-dione | cytosol | - | - | -
rxn45840_c | ATP + (2R,3S)-2-decyl-3-hydroxytetradecanoate -> PPi + AMP + H+ + 3-decyl-4-undecyloxetan-2-one | cytosol | - | - | -
rxn44441_c | 3-decyl-4-undecyloxetan-2-one -> CO2 + (11Z)-tricos-11-ene | cytosol | - | - | -
rxn45884_c | a mature peptidoglycan (meso-diaminopimelate containing) <-> a mature peptidoglycan strand with 1,6-anhydro-MurNAc terminus + a mature peptidoglycan (with L-alanyl-gamma-D-glutamyl-meso-2,6-diaminopimeloyl-D-alanine tetrapeptide) (non-reducing terminus) | cytosol | 4.2.2.n2 | - | -
rxn47317_c | a nascent peptidoglycan (meso-DAP containing) <-> a mature peptidoglycan strand with 1,6-anhydro-MurNAc terminus + a nascent peptidoglycan (meso-DAP containing) with GlcNAc non-reducing terminus | cytosol | - | - | -
rxn45892_c | H2O + (+)-Copalyl diphosphate -> PPi + H+ + (13alpha)-pimar-15-en-8-ol | cytosol | 4.2.3.183 | - | -
rxn45903_c | Farnesyldiphosphate -> PPi + H+ + (+)-eremophilene | cytosol | 4.2.3.ek | - | -
rxn45935_c | H2O2 + 1-(3-Methoxy-4-hydroxyphenyl)-2-(2-methoxyphenoxy)-1,3-propanediol -> H2O + Glycolaldehyde + Vanillin + Guaiacol | cytosol | - | - | -
luteolin 8-hydroxylase | NADPH + O2 + H+ + Luteolin -> H2O + NADP + Hypolaetin | cytosol | - | - | -
rxn45993_c | UDP-2,3-diacetamido-2,3-dideoxy-alpha-D-glucuronate + CPD-18231 <-> UDP + CPD-18232 | cytosol | - | - | -
rxn46026_c | ATP + Mo-molybdopterin <-> PPi + bis-molybdopterin adenine dinucleotide | cytosol | - | - | -
rxn46114_c | (2R,4S)-2-METHYL-2,3,3,4-TETRAHYDROXYTETRAHYDROFURAN -> H2O + 4-5-dihydroxy-2-3-pentanedione | cytosol | - | - | -
4,5-dihydroxy-2,3-pentanedione cyclization (spontaneous) | 4-5-dihydroxy-2-3-pentanedione -> H2O + H+ + 4-hydroxy-5-methyl-3-2H-furanone | cytosol | - | - | -
rxn46120_c | D-ALLOPYRANOSE <-> WURCS=2.0/1,1,0/[a2222h-1b_1-4]/1/ | cytosol | - | - | -
rxn46126_c | H2O + PROPIONAMIDE -> NH3 + Propionate | cytosol | - | - | -
rxn46147_c | 12(S)-HPETE -> H2O + 12-KETE | cytosol | - | - | -
rxn46196_c | 2 H2O + 8-oxo-7,8-dihydro-2'-dGTP -> 2 Phosphate + 2 H+ + 2'-Deoxy-7,8-dihydro-8-oxo-5'-guanylate | cytosol | - | - | -
rxn46221_c | H2O + Farnesyldiphosphate <-> PPi + H+ + (+)-corvol ether A | cytosol | 4.2.3.171 | - | -
rxn46231_c | H2O + 2 NADP + 1-chloro-4-hydroxylaminobenzene <-> 2 NADPH + 2 H+ + 4-Chloronitrobenzene | cytosol | - | - | -
rxn46264_c | UDP-glucose + (1S,4R,9beta,11alpha,24R)-9,10,14-trimethyl-4,9-cyclo-9,10-secocholest-5-ene-1,11,24,25-tetrol <-> UDP + (1S,4R,9beta,11alpha,24R)-11,24,25-trihydroxy-9,10,14-trimethyl-4,9-cyclo-9,10-secocholest-5-en-1-yl beta-D-glucopyranoside | cytosol | 2.4.1.350 | - | -
rxn46303_c | NADPH <-> 1,2-dihydro-beta-NADP | cytosol | - | - | -
rxn43935_c | O2 + H+ + 1,2-dihydro-beta-NADP -> NADP + H2O2 | cytosol | - | - | -
rxn46316_c | NADH + O2 + H+ + 1-butene -> H2O + NAD + 1,2-Epoxybutane | cytosol | - | - | -
rxn46318_c | H2O + S-fenclorimyl-L-cysteine -> NH3 + Pyruvate + 6-chloro-2-phenyl-4-sulfanylpyrimidine | cytosol | - | - | -
D-fructuronate reductase (NADPH) | NADP + D-Mannonate <-> NADPH + H+ + (2S,3S,4S)-2,3,4,6-tetrahydroxy-5-oxohexanoate | cytosol | - | - | -
rxn46392_c | (+)-Copalyl diphosphate -> PPi + H+ + (12E)-labda-8(17),12,14-triene | cytosol | 4.2.3.193 | - | -
rxn46394_c | H2O + TRYPSINOGENS <-> Alpha-Trypsin-Chain-2 + Alpha-trypsin-chain-1 | cytosol | 3.4.21.9 | - | -
rxn46399_c | NADH + O2 + H+ + (2E,4E,6E)-7-cyclohexyl-N-(2-hydroxy-5-{(1E,3E,5E)-7-[(2-hydroxy-5-oxocyclopent-1-en-1-yl)amino]-7-oxohepta-1,3,5-trien-1-yl}phenyl)hepta-2,4,6-trienamide -> H2O + NAD + (2E,4E,6E)-7-cyclohexyl-N-[(3R)-3-hydroxy-3-{(1E,3E,5E)-7-[(2-hydroxy-5-oxocyclopent-1-en-1-yl)amino]-7-oxohepta-1,3,5-trien-1-yl}-6-oxocyclohexa-1,4-dien-1-yl]hepta-2,4,6-trienamide | cytosol | 1.14.13.215 | - | -
rxn40567_c | NADH + O2 + H+ + (2E,4E,6E)-7-cyclohexyl-N-[(3R)-3-hydroxy-3-{(1E,3E,5E)-7-[(2-hydroxy-5-oxocyclopent-1-en-1-yl)amino]-7-oxohepta-1,3,5-trien-1-yl}-6-oxocyclohexa-1,4-dien-1-yl]hepta-2,4,6-trienamide -> H2O + NAD + Asukamycin | cytosol | - | - | -
rxn46418_c | N-Acetyl-alpha-D-galactosaminide + UDP-D-galactopyranose <-> UDP + beta-D-Galactosyl-1,3-N-acetyl-D-galactosaminyl-R | cytosol | - | - | -
Udp-N-Acetyl-D-Glucosamine:O-Glycosyl-Glycoprotein (N-Acetyl-D-Glucosamine To N-Acetyl-D-Galactosamine Of Beta-D-Galactosyl-1,3-N-Acetyl-D-Galactosaminyl-R) Beta-1,6-N-Acetyl-D-Glucosaminyltransferase | UDP-N-acetylglucosamine + beta-D-Galactosyl-1,3-N-acetyl-D-galactosaminyl-R <-> UDP + beta-D-Galactosyl-1,3-(N-acetyl-beta-D-glucosaminyl-1,6)-N-acetyl-D- galactosaminyl-R | cytosol | 2.4.1.102 | - | -
rxn44774_c | CMP-N-acetylneuraminate + beta-D-Galactosyl-1,3-N-acetyl-D-galactosaminyl-R <-> CMP + H+ + ALPHA-N-ACETYLNEURAMINYL-ETCETERA | cytosol | 2.4.99.4 | - | -
Alpha-N-Acetylneuraminyl-2,3-Beta-Galactosyl-1,3-N-Acetyl-Galactosaminide Alpha-2,6-Sialyltransferase | CMP-N-acetylneuraminate + ALPHA-N-ACETYLNEURAMINYL-ETCETERA <-> CMP + H+ + alpha-N-acetylneuraminyl-(2->3)-beta-D-galactose-(1->3)-(alpha-N-acetylneuraminyl-(2->6))-N-acetyl-D-galactosaminyl-R | cytosol | 2.4.99.7 | - | -
rxn45896_c | beta-D-Galactosyl-1,3-N-acetyl-D-galactosaminyl-R + GDP-L-Fuc <-> GDP + Type-3-H-Antigen | cytosol | - | - | -
rxn46193_c | CMP-N-acetylneuraminate + beta-D-Galactosyl-1,3-N-acetyl-D-galactosaminyl-R <-> CMP + H+ + beta-D-galactosyl-(1->3)-[(2->6)-N-acetyl-alpha-neuraminyl]-(N-acetyl-D-galactosaminyl)-R | cytosol | 2.4.99.3 | - | -
rxn46432_c | FAD + H+ + 1'-carboxy-chondrochloren A -> CO2 + FADH2 + chondrochloren A | cytosol | - | - | -
rxn46863_c | S-Adenosyl-L-methionine + chondrochloren A -> S-Adenosyl-homocysteine + H+ + chondrochloren B | cytosol | 2.1.1.M7 | - | -
rxn46483_c | H2O + huvastatin lactone <-> H+ + huvastatin acid | cytosol | - | - | -
rxn46508_c | 2 H2O2 + 1-Amino-4-{[3-({4-chloro-6-[(3-sulfophenyl)amino]-1,3,5-triazin-2-yl}amino)-4-sulfophenyl]amino}-9,10-dihydro-9,10-dioxoanthracene-2-sulfonic acid -> 2 H2O + 2 H+ + Phthalate + 2,2'-disulfonyl azobenzene + 3-[(4-amino-6-chloro-1,3,5-triazin-2-yl)amino]benzenesulfonate | cytosol | 1.11.1.19 | - | -
rxn46515_c | NADPH + O2 + H+ + Omega-methylthio-alkyl-glucosinolates <-> H2O + NADP + an omega-(methylsulfinyl)alkyl-glucosinolate | cytosol | - | - | -
rxn46521_c | NH3 + 4-Coumarate <-> beta-Tyrosine | cytosol | - | - | -
rxn46566_c | Serotonin + -Gln- <-> NH3 + 5-glutamyl serotonin residue | cytosol | 2.3.2.13 | - | -
rxn46602_c | H2O + AMP 2'-phosphate -> Phosphate + Adenosine | cytosol | - | - | -
rxn46608_c | H2O + 8-OH-dADP -> Phosphate + H+ + 2'-deoxy-8-oxo-5'-O-phosphonato-8-hydroadenosine | cytosol | - | - | -
rxn46642_c | GDP-L-Fuc + (GlcNAc)4 (Man)3 (Asn)1 <-> GDP + N(4)-{N-acetyl-beta-D-glucosaminyl-(1,2)-alpha-D-mannosyl-(1,3)-[N-acetyl-beta-D-glucosaminyl-(1,2)-alpha-D-mannosyl-(1,6)]-beta-D-mannosyl-(1,4)-N-acetyl-beta-D-glucosaminyl-(1,4)-[alpha-L-fucosyl-(1,3)]-N-acetyl-beta-D-glucosaminyl}asparagine | cytosol | - | - | -
rxn46663_c | H2O + Farnesyldiphosphate -> PPi + H+ + (+)-(1(10)E,4E,6S,7R)-germacradien-6-ol | cytosol | 4.2.3.166 | - | -
rxn46692_c | ATP + CoA + 2,6,10,14-tetramethylpentadecanoate -> PPi + AMP + H+ + 2,6,10,14-tetramethylpentadecanoyl-CoA | cytosol | - | - | -
rxn46720_c | NADP + Phthiotriols <-> NADPH + H+ + Phthiodiolones | cytosol | - | - | -
rxn45022_c | NADP + Phthiodiolones <-> NADPH + H+ + Phthiodiolenones | cytosol | - | - | -
rxn46738_c | ATP + 2-amino-3-hydroxycyclopent-2-enone + (2E,4E,6E)-2,4,6-octatrienoic acid -> PPi + AMP + 2 H+ + 2,4,6-octatrienyl-2-amino-3-hydroxycyclopent-2-enone | cytosol | - | - | -
rxn46750_c | NADH + O2 + O-aminobenzaldehyde -> H2O + NAD + Anthranilate | cytosol | - | - | -
rxn46763_c | 2 (2S)-2-amino-3-(4-hydroxyphenyl)propanal <-> H2O + H+ + (2S)-2-[(E)-[(2S)-2-amino-3-(4-hydroxyphenyl)propylidene]amino]-3-(4-hydroxyphenyl)propanal | cytosol | - | - | -
rxn46783_c | ATP + (2S,3S,4S,5R)-2,3,4,5-tetrahydroxy-5-(hydroxymethyl)cyclohexan-1-one <-> ADP + H+ + (2S,3S,4S,5R)-2,3,4,5-tetrahydroxy-5-(phosphooxymethyl)cyclohexanone | cytosol | 2.7.1.188 | - | -
rxn41135_c | (2S,3S,4S,5R)-2,3,4,5-tetrahydroxy-5-(phosphooxymethyl)cyclohexanone <-> (2R,3S,4S,5R)-2,3,4,5-tetrahydroxy-5-(phosphonooxymethyl)cyclohexanone | cytosol | 5.1.3.35 | - | -
rxn46803_c | 8(R)-HPETE -> H2O + (5Z,9E,11Z,14Z)-8-oxoicosa-5,9,11,14-tetraenoate | cytosol | - | - | -
rxn46880_c | H+ + L-Galactonate <-> H2O + L-galactono-1,5-lactone | cytosol | - | - | -
rxn48421_c | L-galactono-1,5-lactone <-> L-Galactono-1,4-lactone | cytosol | - | - | -
rxn46882_c | NAD + 7(8),7'(8')-tetrahydroisojusticidin B <-> NADH + H+ + 7(8)-dihydroisojusticidin B | cytosol | - | - | -
rxn43034_c | NAD + 7(8)-dihydroisojusticidin B -> NADH + H+ + isojusticidin B | cytosol | - | - | -
rxn46907_c | O2 + 2 2,6-Dimethoxyphenol -> 2 H2O + 3,3',5,5'-tetramethoxy-1,1'-bi(cyclohexa-2,5-dien-1-ylidene)-4,4'-dione | cytosol | - | - | -
rxn46913_c | GTP + Bekanamycin <-> GDP + H+ + kanamycin B 2''-phosphate | cytosol | - | - | -
rxn46932_c | GlcNAc-MurNAc-tetrapeptide <-> H2O + N-Acetyl-D-glucosamine(anhydrous)N-Acetylmuramyl-tetrapeptide | cytosol | - | - | -
rxn46937_c | H2O + D-Mannose1-phosphate -> Phosphate + MANNOSE | cytosol | - | - | -
rxn46958_c | NADPH + O2 + Methamphetamine -> H2O + NADP + N-methyl-N-[(2S)-1-phenylpropan-2-yl]hydroxylamine | cytosol | - | - | -
rxn43636_c | NADPH + O2 + H+ + N-methyl-N-[(2S)-1-phenylpropan-2-yl]hydroxylamine <-> 2 H2O + NADP + (Z)-methyl(oxido)(1-phenylpropan-2-ylidene)azanium | cytosol | - | - | -
rxn46998_c | O-Acetyl-L-serine + 1,2-oxazol-5(2H)-one -> Acetate + H+ + (2S)-2-azaniumyl-3-(5-oxo-2,5-dihydro-1,2-oxazol-4-yl)propanoate | cytosol | 2.5.1.119 | - | -
rxn47005_c | GDP-4-dehydro-6-deoxy-alpha-D-lyxo-heptose <-> GDP-6-deoxy-4-keto-L-ribo-heptose | cytosol | - | - | -
rxn47022_c | NADH <-> 1,2-dihydro-beta-NAD | cytosol | - | - | -
rxn46273_c | O2 + H+ + 1,2-dihydro-beta-NAD -> NAD + H2O2 | cytosol | - | - | -
rxn47023_c | H2O + dodecyl sulfate -> Sulfate + H+ + 1-Dodecanol | cytosol | - | - | -
alcohol dehydrogenase [NAD(P)+] | NADP + 1-Dodecanol <-> NADPH + H+ + Dodecanal | cytosol | 1.1.1.71 | - | -
alcohol dehydrogenase [NAD(P)+] | NAD + 1-Dodecanol <-> NADH + H+ + Dodecanal | cytosol | 1.1.1.71 | - | -
rxn47089_c | H2O2 + Menadiol -> 2 H2O + Menadione | cytosol | - | - | -
rxn47091_c | Benzoyl-CoA + 6-amino-4H-[1,2]dithiolo[4,3-b]pyrrol-5-one -> CoA + benzoyl-holothin | cytosol | - | - | -
rxn47100_c | 3 NADP + Bacterio-chlorophyll a <-> 3 NADPH + 5 H+ + geranylgeranyl bacteriochlorophyllide a | cytosol | - | - | -
rxn47105_c | 8(S)-HPETE -> H2O + (5Z,9E,11Z,14Z)-8-oxoicosa-5,9,11,14-tetraenoate | cytosol | - | - | -
rxn47133_c | H2O + Peptidoglycans <-> ditrans,octacis-undecaprenyldiphospho-N-acetyl-(N-acetylglucosaminyl)muramate + CPD-17583 | cytosol | 3.4.24.32 | - | -
rxn47155_c | NADPH + O2 + H+ + 2-((2-(1,3-dioxan-2-yl)ethyl)thio)-5-phenyl-1,3,4-oxadiazole <-> H2O + NADP + 2-[2-(1,3-dioxan-2-yl)ethanesulfinyl]-5-phenyl-1,3,4-oxadiazole | cytosol | - | - | -
rxn47170_c | Farnesyldiphosphate -> PPi + H+ + (3S)-(+)-asterisca-2(9),6-diene | cytosol | 4.2.3.161 | - | -
rxn47185_c | GDP + (5')ppp-mRNA <-> PPi + H+ + G-5-ppp-mRNA | cytosol | 2.7.7.88 | - | -
rxn47188_c | 3-OH-Meromycolyl-ACP-24-to-45 <-> H2O + Trans-Delta2-meromycolyl-ACP-24-to-45 | cytosol | - | - | -
rxn47195_c | auraviketone <-> NAME | cytosol | 5.5.1.23 | - | -
rxn47215_c | NADH + H+ + Cortisol <-> NAD + 20alpha-dihydrocortisol | cytosol | - | - | -
rxn47225_c | NADP + [(3S,4R)-4-(octanoyl)-5-oxooxolan-3-yl]methyl phosphate <-> NADPH + H+ + (4-octanoyl-5-oxo-2H-furan-3-yl)methyl phosphate | cytosol | - | - | -
rxn43468_c | 2-oxo-3-(phosphooxy)propyl 3-oxodecanoate <-> H2O + (4-octanoyl-5-oxo-2H-furan-3-yl)methyl phosphate | cytosol | - | - | -
rxn47245_c | GTP + Amikacin <-> GDP + H+ + amikacin 2''-phosphate | cytosol | - | - | -
rxn47301_c | 4-Coumaroyl-CoA + Anthocyanidin-3-O-beta-D-glucosides <-> CoA + Anthocyanidin-cinnamoyl-glucosides | cytosol | - | - | -
rxn47315_c | H2O + 2'-deoxycytidine 3'-monophosphate -> Phosphate + Deoxycytidine | cytosol | - | - | -
Deoxycytidine kinase | ATP + Deoxycytidine -> H+ + dCMP + dGDP | cytosol | 2.7.1.74 | - | -
2,5-Pyridinedicarboxylate Synthase | (2Z,4Z)-2-amino-5-carboxymuconate-6-semialdehyde -> H2O + H+ + 2,5-pyridinedicarboxylate | cytosol | - | - | -
rxn47324_c | (2S)-2-azaniumyl-6-{[(4S)-4-azaniumyl-4-carboxylatobutanoyl]amino}hexanoate -> L-Lysine + 5-Oxoproline | cytosol | 4.3.2.8 | - | -
rxn47338_c | H2O + Farnesyldiphosphate -> PPi + H+ + (1aR,4R,4aR,7bS)-1,1,4,7-tetramethyldecahydro-7aH-cyclopropa[e]azulen-7a-ol | cytosol | 4.2.3.184 | - | -
rxn47357_c | 13(S)-HPODE <-> H2O + (11Z)-etheroleate | cytosol | - | - | -
rxn47362_c | CPD-19723 <-> CPD-19724 | cytosol | - | - | -
rxn43598_c | H+ + CPD-19724 <-> Dihydroflavonols | cytosol | - | - | -
rxn47439_c | H2O + pravastatin lactone <-> H+ + pravastatin acid | cytosol | - | - | -
rxn47462_c | H+ + Carboxyphthiodiolenones <-> CO2 + Phthiodiolenone-A | cytosol | - | - | -
rxn47474_c | 3,6-dideoxy-D-xylo-hexose <-> Abequose | cytosol | - | - | -
rxn47482_c | 12(S)-HPETE -> (10R)-hydroxy-(11S,12S)-epoxy-(5Z,8Z,14Z)-eicosatrienoate | cytosol | - | - | -
rxn47493_c | NH3 + phosphoribulosylformimino-AICAR-phosphate -> H2O + H+ + D-erythro-imidazol-glycerol-phosphate + AICAR | cytosol | - | - | -
rxn47509_c | (2S,2'S)-2,2'-bis(3-hydroxy-3-methylbutyl)-3,4,3',4'-tetradehydro-1,2,1',2'-tetrahydro-gamma,gamma-carotene-1,1'-diol <-> 2 H2O + (3S,4E,6E,8E,10E,12E,14E,16E,18E,20E,22E,24E,26E,28E,30S)-2,6,10,14,19,23,27,31-octamethyl-3,30-bis(3-methylbut-2-en-1-yl)dotriaconta-4,6,8,10,12,14,16,18,20,22,24,26,28-tridecaene-2,31-diol | cytosol | 4.2.1.161 | - | -
rxn47515_c | H+ + Phenolcarboxyphthiodiolenones <-> CO2 + Phenolphthiodiolenone-A | cytosol | - | - | -
rxn47524_c | NADH + O2 + H+ + n-pentane -> H2O + NAD + 1-Pentanol | cytosol | - | - | -
rxn47530_c | H2O + D-xylono-1,4-lactone 5-phosphate <-> H+ + 5-O-phosphonato-D-xylonate | cytosol | - | - | -
rxn47540_c | NADP + Phenolphthiotriol <-> NADPH + H+ + Phenolphthiodiolone | cytosol | - | - | -
rxn41765_c | NADP + Phenolphthiodiolone <-> NADPH + H+ + Phenolphthiodiolenone | cytosol | - | - | -
rxn47563_c | Tryptamine + Secologanate <-> H2O + (3alphaS,21S)-strictosidinate | cytosol | - | - | -
rxn47620_c | Heparosan-D-glucuronate <-> Acharan-L-iduronate | cytosol | 5.1.3.36 | - | -
rxn47635_c | NAD + Meromycolyl-ACP <-> NADH + H+ + O-(S-(2E)-enoylpantetheine-4'-phosphoryl)-L-serine residue | cytosol | - | - | -
rxn47639_c | (3R)-3-hydroxy-16-methoxy-1,2-didehydro-2,3-dihydrotabersonine <-> 3-epoxy-16-methoxy-2,3-dihydrotabersonine | cytosol | - | - | -
rxn47644_c | 2-Hydroxyflavanones <-> Open-tautomer-2-hydroxyflavanones | cytosol | - | - | -
rxn47654_c | NADP + 2-Hydroxymethylbenzoic acid <-> NADPH + H+ + o-Formylbenzoic acid | cytosol | - | - | -
rxn47667_c | NADP + 1,3,4-butanetriol <-> NADPH + H+ + (3R)-3,4-dihydroxybutanal | cytosol | - | - | -
rxn47671_c | Farnesyldiphosphate -> PPi + H+ + (-)-guaia-6,10(14)-diene | cytosol | 4.2.3.165 | - | -
rxn47679_c | H2O + NAD + Hydroxypyruvaldehyde phosphate <-> NADH + 2 H+ + 3-Phosphonooxypyruvate | cytosol | - | - | -
RXN0-6562 | H2O + 3-Phosphonooxypyruvate -> Phosphate + Hydroxypyruvate | cytosol | - | - | -
rxn47688_c | dihydroxydeoxyflexixanthin -> H2O + deoxyflexixanthin | cytosol | - | - | -
rxn47699_c | H2O + Inositol 1,2,3,5,6-pentakisphosphate <-> Phosphate + 1D-myo-inositol (2,3,4,5) tetrakisphosphate | cytosol | - | - | -
rxn44883_c | H2O + 1D-myo-inositol (2,3,4,5) tetrakisphosphate <-> Phosphate + 1D-myo-inositol (2,4,5) trisphosphate | cytosol | - | - | -
rxn47028_c | H2O + 1D-myo-inositol (2,4,5) trisphosphate -> Phosphate + 1D-myo-inositol (2,5) bisphosphate | cytosol | - | - | -
rxn44855_c | H2O + 1D-myo-inositol (2,5) bisphosphate -> Phosphate + (1s,2R,3S,4s,5R,6S)-2,3,4,5,6-pentahydroxycyclohexyl phosphate | cytosol | - | - | -
rxn47700_c | NADH + O2 + H+ + CH3-CH2-CH3 -> H2O + NAD + Optal | cytosol | - | - | -
rxn47791_c | Optal + Alachlor -> H2O + Butachlor | cytosol | - | - | -
rxn47734_c | 4-hydroxy-4-(4-hydroxy-3-methoxyphenyl)-tetrahydrofuro[3,4-c]furan-1-one <-> 4-(4-hydroxy-3-methoxybenzoyl)-3-(hydroxymethyl)oxolan-2-one | cytosol | - | - | -
rxn47747_c | 3-OH-Meromycolyl-ACP-46-and-up <-> H2O + Trans-Delta2-meromycolyl-ACP-46-and-up | cytosol | - | - | -
rxn47772_c | H2O + H+ + 1-(4-amino-2-methylpyrimid-5-ylmethyl)-3-(2-hydroxyethyl)-2-methylpyridinium <-> NH3 + 1-(4-hydroxy-2-methylpyrimid-5-ylmethyl)-3-(2-hydroxyethyl)-2-methylpyridinium | cytosol | 3.5.4.20 | - | -
rxn47798_c | (5S,12R,18R)-trihydroxy-(6Z,8E,10E,14Z,16E)-eicosapentaenoate -> H2O + 4-{3-[(1E,3E,5E,8E,10E,12R)-12-hydroxytetradeca-1,3,5,8,10-pentaen-1-yl]oxiran-2-yl}butanoate | cytosol | - | - | -
rxn47800_c | NADP + (3R)-3-[(1S)-1-hydroxy-5-methylhexyl]-4-(hydroxymethyl)oxolan-2-one <-> NADPH + H+ + (4R)-4-(hydroxymethyl)-3-(5-methylhexanoyl)oxolan-2-one | cytosol | - | - | -
rxn47843_c | Cysteinyldopa -> H2O + H+ + 1,4-benzothiazinyl-alanine | cytosol | - | - | -
rxn47846_c | UDP-D-galactopyranose + Gal-1-2-alpha-1-6-oligomannan <-> UDP + Pombe-galactomannans | cytosol | - | - | -
rxn47857_c | H+ + Aminomalonate -> CO2 + Glycine | cytosol | - | - | -
rxn47861_c | NADPH + H+ + 26,27-dehydrozymosterol -> NADP + Zymosterol | cytosol | - | - | -
rxn47891_c | GLUCOSAMINYL-13-N-ETCETERA-GALACTOSAMINY + UDP-D-galactopyranose <-> UDP + CPD-19686 | cytosol | - | - | -
rxn47895_c | 3,4,3',4'-tetrahydroxy-4-keto-beta,beta-carotene -> H2O + (3S,3'S)-astaxanthin | cytosol | - | - | -
rxn47898_c | ATP + (2R,3S)-2-octyl-3-hydroxydodecanoate -> PPi + AMP + H+ + 4-nonyl-3-octyl-oxetan-2-one | cytosol | - | - | -
rxn44598_c | 4-nonyl-3-octyl-oxetan-2-one -> CO2 + (9Z)-nonadec-9-ene | cytosol | - | - | -
rxn47900_c | H2O + (2E)-3-methyl-5-[(1R,2S,8aS)-1,2,5,5-tetramethyl-1,2,3,5,6,7,8,8a-octahydronaphthalen-1-yl]pent-2-en-1-yl diphosphate -> PPi + H+ + (13R)-isotuberculosinol | cytosol | - | - | -
rxn47903_c | UDP-glucose + (20S)-Dammar-24-ene-3beta,20-diol <-> UDP + (20S)-20-O-beta-(D-glucosyl)-3-hydroxydammarene | cytosol | - | - | -
rxn47907_c | Hydrogen oxide + 3-(1H-indol-3-yl)propanoate <-> H2O + 3-(1H-indol-3-yl)propanoate cation radical | cytosol | - | - | -
rxn47917_c | UDP-glucose + N-(4-hydroxy-1H-indol-3-yl)formamide <-> UDP + 4-O-beta-D-glucosyl-indol-3-yl formamide | cytosol | - | - | -
rxn47926_c | NADP + (3R,4R)-3-[(1R)-1-hydroxy-6-methylheptyl]-4-(hydroxymethyl)oxolan-2-one <-> NADPH + H+ + (4R)-4-(hydroxymethyl)-3-(6-methylheptanoyl)oxolan-2-one | cytosol | - | - | -
rxn47952_c | butanamide <-> H2O + 1-cyanopropane | cytosol | - | - | -
rxn47964_c | (15R)-HpETE -> H2O + 15-OxoETE | cytosol | - | - | -
rxn47972_c | H2O + Farnesyldiphosphate <-> PPi + H+ + (-)-hedycaryol | cytosol | 4.2.3.187 | - | -
rxn48009_c | Farnesyldiphosphate -> PPi + H+ + (1R,4aS,8aR)-4,7-dimethyl-1-(propan-2-yl)-1,2,4a,5,6,8a-hexahydronaphthalene | cytosol | - | - | -
rxn48072_c | Diacylglycerol-Prolipoproteins <-> H+ + Lyso-Form-Lipoprotein-Cysteine | cytosol | 5.4.1.M2 | - | -
rxn48084_c | 2 H2O + (2-cyanoethyl)benzene <-> NH3 + Phenylpropanoate | cytosol | - | - | -
rxn48099_c | H2O + Azetidyl-2-carboxylic acid <-> 2-hydroxy-4-amino butylate | cytosol | - | - | -
rxn48150_c | H2O + (2E,6E,10E,14E)-geranylfarnesol -> (1S,2S)-2-[(3E,7E,11E)-13-hydroxy-3,7,11-trimethyltrideca-3,7,11-trien-1-yl]-1,3,3-trimethylcyclohexan-1-ol | cytosol | - | - | -